Gut microbiome atlas model msp_0427: Ubiquinone and other terpenoid-quinone biosynthesis
Organism: [Eubacterium] sp. CAG:786 (metagenomic species pangenome msp_0427)
10 reactions.
The model file names no subsystems; reactions are grouped by the subsystem or pathway that their identifiers have in BiGG, VMH, KEGG or MetaCyc, so a group may be only a fragment of its pathway.

- 2-Oxoglutarate + L-Tyrosine ⇌ L-Glutamate + p-hydroxyphenylpyruvate in the cytosol. L-Tyrosine:2-oxoglutarate aminotransferase (EC 2.6.1.1, 2.6.1.1, 2.6.1.9, 2.6.1.5, 2.6.1.57, 2.6.1.9), no gene assigned.
- S-Adenosyl-L-methionine + 2-Octaprenyl-6-hydroxyphenol → S-Adenosyl-homocysteine + H+ + 2-Octaprenyl-6-methoxyphenol in the cytosol. 2-octaprenyl-6-hydroxyphenol methylase (EC 2.1.1.64), no gene assigned.
- S-Adenosyl-L-methionine + 2-Octaprenyl-3-methyl-5-hydroxy-6-methoxy-1,4-benzoquinone ⇌ S-Adenosyl-homocysteine + Ubiquinone-8 in the cytosol. 3-demethylubiquinone-9 3-o-methyltransferase (EC 2.1.1.64), no gene assigned.
- S-Adenosyl-L-methionine + 3-Polyprenylcatechol ⇌ S-Adenosyl-homocysteine + 2-Polyprenyl-6-methoxyphenol in the cytosol. S-adenosyl-L-methionine:3-polyprenylcatechol 1-O-methyltransferase (EC 2.1.1.-), no gene assigned.
- S-Adenosyl-L-methionine + 2-Octaprenyl-6-methoxy-1,4-benzoquinone → S-Adenosyl-homocysteine + H+ + 2-Octaprenyl-3-methyl-6-methoxy-1,4-benzoquinone in the cytosol. rxn03397 (EC 2.1.1.-), no gene assigned.
- 1-4-Dihydroxy-2-naphthoate + Phytyl diphosphate → CO2 + PPi + H+ + Demethylphylloquinone in the cytosol. rxn04673 (EC 2.5.1.-), no gene assigned.
- S-Adenosyl-L-methionine + Demethylphylloquinone → S-Adenosyl-homocysteine + H+ + Vitamin K1 in the cytosol. rxn04674 (EC 2.1.1.-), no gene assigned.
- S-Adenosyl-L-methionine + H+ + 2dmmq7 → S-Adenosyl-homocysteine + mql7 in the cytosol. s-adenosylmethione:2-demethylmenaquinol methyltransferase (EC 2.1.1.-), no gene assigned.
- S-Adenosyl-L-methionine + 2-Methyl-6-phytylquinol → S-Adenosyl-homocysteine + H+ + 2,3-Dimethyl-5-phytylquinol in the cytosol. rxn07332 (EC 2.1.1.-, 2.1.1.295), no gene assigned.
- 2-Oxoglutarate + H+ + Isochorismate → CO2 + 2-Succinyl-5-enolpyruvyl-6-hydroxy-3-cyclohexene-1-carboxylate in the cytosol. 2-succinyl-5-enolpyruvyl-6-hydroxy-3-cyclohexene-1-carboxylate (EC 2.2.1.9), no gene assigned.